CMP-8-amino-3,8-dideoxy-D-manno-octulosonate biosynthesis in an organism or community that the file does not name
Subsystem of output (mishakula-group/BioEMMA_article), a genome-scale metabolic model of an organism or community that the file does not name. It holds 3 reactions and 4 genes.

- D-Arabinose5-phosphate ⇌ D-Ribulose5-phosphate in the cytosol. D-arabinose-5-phosphate aldose-ketose-isomerase (EC 5.3.1.13), encoded by BJKHBEAE_00758 or BJKHBEAE_02000. KEGG R01530; MetaNetX MNXR95132.
- H2O + Phosphoenolpyruvate + D-Arabinose5-phosphate → Phosphate + 3-Deoxy-D-manno-octulosonate8-phosphate in the cytosol. phosphoenolpyruvate:D-arabinose-5-phosphate C-(1-carboxyvinyl)transferase (phosphate-hydrolysing, 2-carboxy-2-oxoethyl-forming) (EC 2.5.1.55), encoded by BJKHBEAE_01487. MetaNetX MNXR100934.
- H2O + 3-Deoxy-D-manno-octulosonate8-phosphate → Phosphate + KDO in the cytosol. 3-Deoxy-D-manno-octulosonate-8-phosphate 8-phosphohydrolase (EC 3.1.3.45), encoded by BJKHBEAE_02001. MetaNetX MNXR108110.